One subsystem of BiGGr 562_15197, a genome-scale metabolic model of Escherichia coli (genome 562.15197): 38 reactions and 40 genes.

1. Murein D,D-endopeptidase (murein5px4p) (periplasm)
   Two disacharide linked murein units, pentapeptide crosslinked tetrapeptide (A2pm->D-ala) (middle of chain) + H2O => Two linked disacharide pentapeptide and tetrapeptide murein units (uncrosslinked, middle of chain)  (periplasm)
   Genes: JPFOGHPK_02914 or JPFOGHPK_03957 or JPFOGHPK_04150 or JPFOGHPK_04110 or JPFOGHPK_05211 or JPFOGHPK_01473 or JPFOGHPK_01670

2. Murein D,D-endopeptidase (murein4px4px4p) (periplasm)
   Three disacharide linked murein units (tetrapeptide crosslinked tetrapeptide (A2pm->D-ala) & tetrapeptide corsslinked tetrapeptide (A2pm->D-ala)) (middle of chain) + H2O => Three disacharide linked murein units (tetrapeptide crosslinked tetrapeptide (A2pm->D-ala), one uncrosslinked tetrapaptide) (middle of chain)  (periplasm)
   Genes: JPFOGHPK_02914 or JPFOGHPK_03957 or JPFOGHPK_04150 or JPFOGHPK_05211 or JPFOGHPK_04110 or JPFOGHPK_01473 or JPFOGHPK_01670

3. Murein lytic transglycosylase (murein4px4p4p) (periplasm)
   Three disacharide linked murein units (tetrapeptide crosslinked tetrapeptide (A2pm->D-ala), one uncrosslinked tetrapaptide) (middle of chain) => N-Acetyl-D-glucosamine(anhydrous)N-Acetylmuramyl-tetrapeptide + Two disacharide linked murein units, tetrapeptide corsslinked tetrapeptide (A2pm->D-ala) (middle of chain)  (periplasm)
   Genes: JPFOGHPK_04818 or JPFOGHPK_03417 or JPFOGHPK_03552 or JPFOGHPK_01028 or JPFOGHPK_03244 or JPFOGHPK_03707 or JPFOGHPK_05050 or JPFOGHPK_00897

4. GlcNAc-anhMurNAc tetrapeptide transport in via proton symport (periplasm)
   N-Acetyl-D-glucosamine(anhydrous)N-Acetylmuramyl-tetrapeptide [periplasm] + hydron [periplasm] => N-Acetyl-D-glucosamine(anhydrous)N-Acetylmuramyl-tetrapeptide [cytosol] + hydron [cytosol]
   Genes: JPFOGHPK_05267

5. N-Acetyl-D-glucosamine(anhydrous)N-Acetylmuramyl-tetrapeptide amidase
   N-Acetyl-D-glucosamine(anhydrous)N-Acetylmuramyl-tetrapeptide + H2O => L-alanine-D-glutamate-meso-2,6-diaminoheptanedioate-D-alanine + N-Acetyl-D-glucosamine(anhydrous)N-Acetylmuramic acid  (cytosol)
   Genes: JPFOGHPK_04939

6. Tetrapeptide L,D-carboxypeptidase
   L-alanine-D-glutamate-meso-2,6-diaminoheptanedioate-D-alanine + H2O => L-alanine-D-glutamate-meso-2,6-diaminoheptanedioate + D-alanine  (cytosol)
   Genes: JPFOGHPK_01027

7. L-alanyl-gamma-D-glutamyl-meso-diaminopimelate hydrolase
   L-alanine-D-glutamate-meso-2,6-diaminoheptanedioate + H2O => meso-2,6-diaminopimelic acid dizwitterion + L-alanyl-D-glutamate(1-)  (cytosol)
   Genes: JPFOGHPK_01269

8. L-alanyl-gamma-glutamate epimerase, EC 5.1.1.20
   L-alanyl-D-glutamate(1-) <=> L-alanyl-L-glutamate(1-)  (cytosol)
   Genes: JPFOGHPK_01268
   Rhea 28394

9. L-alanyl-gamma-L-glutamate peptidase, EC 3.4.13.18
   L-alanyl-L-glutamate(1-) + H2O => L-alanine + L-glutamate(1-)  (cytosol)
   Genes: JPFOGHPK_05114
   Rhea 29335

10. UDP-N-acetylmuramate:L-alanyl-gamma-D-glutamyl-meso-diaminopimelate ligase
   L-alanine-D-glutamate-meso-2,6-diaminoheptanedioate + ATP(4-) + UDP-N-acetyl-alpha-D-muramate(3-) => ADP(3-) + hydron + phosphate + UDP-N-acetyl-alpha-D-muramoyl-L-alanyl-D-gamma-glutamyl-meso-2,6-diaminoheptanedioate(4-)  (cytosol)
   Genes: JPFOGHPK_04609

11. UDP-N-acetylmuramate:L-alanyl-gamma-D-glutamyl-meso-diaminopimelate-D-alanine ligase
   L-alanine-D-glutamate-meso-2,6-diaminoheptanedioate-D-alanine + ATP(4-) + UDP-N-acetyl-alpha-D-muramate(3-) => UDP-N-acetylmuramoyl-L-alanyl-D-gamma-glutamyl-meso-2,6-diaminopimelate-D-alanine + ADP(3-) + hydron + phosphate  (cytosol)
   Genes: JPFOGHPK_04609

12. UDP-N-acetylmuramoyl-L-alanyl-D-gamma-glutamyl-meso-2,6-diaminopimelate-D-alanine L,D-carboxypeptidase
   UDP-N-acetylmuramoyl-L-alanyl-D-gamma-glutamyl-meso-2,6-diaminopimelate-D-alanine + H2O => D-alanine + UDP-N-acetyl-alpha-D-muramoyl-L-alanyl-D-gamma-glutamyl-meso-2,6-diaminoheptanedioate(4-)  (cytosol)
   Genes: JPFOGHPK_01027

13. N-Acetyl-D-glucosamine(anhydrous)N-Acetylmuramyl beta -1,4-N-acetylglucosaminidase
   N-Acetyl-D-glucosamine(anhydrous)N-Acetylmuramic acid + H2O => N-acetyl-D-glucosamine + 1,6-anhydro-N-acetyl-beta-muramate  (cytosol)
   Genes: JPFOGHPK_00907

14. N-acetylglucosamine kinase, EC 2.7.1.59
   N-acetyl-D-glucosamine + ATP(4-) => N-acetyl-D-glucosamine 6-phosphate(2-) + ADP(3-) + hydron  (cytosol)
   Genes: JPFOGHPK_00919
   Rhea 17417

15. 1,6-anhydrous-N-Acetylmuramate kinase
   1,6-anhydro-N-acetyl-beta-muramate + ATP(4-) + H2O => N-acetyl-beta-muramate 6-phosphate + ADP(3-) + hydron  (cytosol)
   Genes: JPFOGHPK_01459

16. N-Acetyl-D-glucosamine(anhydrous)N-Acetylmuramyl-tetrapeptide L,D-carboxypeptidase
   N-Acetyl-D-glucosamine(anhydrous)N-Acetylmuramyl-tetrapeptide + H2O => N-Acetyl-D-glucosamine(anhydrous)N-Acetylmuramyl-tripeptide + D-alanine  (cytosol)
   Genes: JPFOGHPK_01027

17. N-Acetyl-D-glucosamine(anhydrous)N-Acetylmuramyl-tripeptide amidase
   N-Acetyl-D-glucosamine(anhydrous)N-Acetylmuramyl-tripeptide + H2O => L-alanine-D-glutamate-meso-2,6-diaminoheptanedioate + N-Acetyl-D-glucosamine(anhydrous)N-Acetylmuramic acid  (cytosol)
   Genes: JPFOGHPK_04939

18. N-Acetyl-D-glucosamine(anhydrous)N-Acetylmuramyl-tripeptide beta -1,4-N-acetylglucosaminidase
   N-Acetyl-D-glucosamine(anhydrous)N-Acetylmuramyl-tripeptide + H2O => 1,6-anhydrous-N-Acetylmuramyl-tripeptide + N-acetyl-D-glucosamine  (cytosol)
   Genes: JPFOGHPK_00907

19. Anhydrous-N-Acetylmuramyl-tripeptide amidase
   1,6-anhydrous-N-Acetylmuramyl-tripeptide + H2O => L-alanine-D-glutamate-meso-2,6-diaminoheptanedioate + 1,6-anhydro-N-acetyl-beta-muramate  (cytosol)
   Genes: JPFOGHPK_04939

20. N-Acetyl-D-glucosamine(anhydrous)N-Acetylmuramyl-tetrapeptide beta -1,4-N-acetylglucosaminidase
   N-Acetyl-D-glucosamine(anhydrous)N-Acetylmuramyl-tetrapeptide + H2O => 1,6-anhydrous-N-Acetylmuramyl-tetrapeptide + N-acetyl-D-glucosamine  (cytosol)
   Genes: JPFOGHPK_00907

21. Anhydrous-N-Acetylmuramyl-tetrapeptide L,D-carboxypeptidase
   1,6-anhydrous-N-Acetylmuramyl-tetrapeptide + H2O => 1,6-anhydrous-N-Acetylmuramyl-tripeptide + D-alanine  (cytosol)
   Genes: JPFOGHPK_01027

22. Anhydrous-N-Acetylmuramyl-tetrapeptide amidase
   1,6-anhydrous-N-Acetylmuramyl-tetrapeptide + H2O => L-alanine-D-glutamate-meso-2,6-diaminoheptanedioate-D-alanine + 1,6-anhydro-N-acetyl-beta-muramate  (cytosol)
   Genes: JPFOGHPK_04939

23. N-Acetyl-D-glucosamine(anhydrous)N-Acetylmuramyl-tetrapeptide amidase (periplasm)
   N-Acetyl-D-glucosamine(anhydrous)N-Acetylmuramyl-tetrapeptide + H2O => L-alanine-D-glutamate-meso-2,6-diaminoheptanedioate-D-alanine + N-Acetyl-D-glucosamine(anhydrous)N-Acetylmuramic acid  (periplasm)
   Genes: JPFOGHPK_03379 or JPFOGHPK_04540 or JPFOGHPK_03861 or JPFOGHPK_00587

24. Tetrapeptide (LalaDgluMdapDala) transport via ABC system (periplasm)
   L-alanine-D-glutamate-meso-2,6-diaminoheptanedioate-D-alanine [periplasm] + ATP(4-) [cytosol] + H2O [cytosol] => L-alanine-D-glutamate-meso-2,6-diaminoheptanedioate-D-alanine [cytosol] + ADP(3-) [cytosol] + hydron [cytosol] + phosphate [cytosol]
   Genes: (JPFOGHPK_01123 and JPFOGHPK_01127 and JPFOGHPK_01124 and JPFOGHPK_01125 and JPFOGHPK_01126) or (JPFOGHPK_04108 and JPFOGHPK_04105 and JPFOGHPK_04107 and JPFOGHPK_04106)

25. Tetrapeptide L,D-carboxypeptidase (periplasm)
   L-alanine-D-glutamate-meso-2,6-diaminoheptanedioate-D-alanine + H2O => L-alanine-D-glutamate-meso-2,6-diaminoheptanedioate + D-alanine  (periplasm)
   Genes: JPFOGHPK_04110

26. Tripeptide (LalaDgluMdap) transport via ABC system (periplasm)
   L-alanine-D-glutamate-meso-2,6-diaminoheptanedioate [periplasm] + ATP(4-) [cytosol] + H2O [cytosol] => L-alanine-D-glutamate-meso-2,6-diaminoheptanedioate [cytosol] + ADP(3-) [cytosol] + hydron [cytosol] + phosphate [cytosol]
   Genes: (JPFOGHPK_01125 and JPFOGHPK_01127 and JPFOGHPK_01124 and JPFOGHPK_01273 and JPFOGHPK_01126) or (JPFOGHPK_04108 and JPFOGHPK_04105 and JPFOGHPK_04107 and JPFOGHPK_04106) or (JPFOGHPK_01125 and JPFOGHPK_01127 and JPFOGHPK_01126 and JPFOGHPK_01124 and JPFOGHPK_01123)

27. GlcNAc-anhMurNAc transport in via proton symport (periplasm)
   N-Acetyl-D-glucosamine(anhydrous)N-Acetylmuramic acid [periplasm] + hydron [periplasm] => N-Acetyl-D-glucosamine(anhydrous)N-Acetylmuramic acid [cytosol] + hydron [cytosol]
   Genes: JPFOGHPK_05267

28. N-Acetyl-D-glucosamine(anhydrous)N-Acetylmuramyl-tetrapeptide L,D-carboxypeptidase (periplasmic)
   N-Acetyl-D-glucosamine(anhydrous)N-Acetylmuramyl-tetrapeptide + H2O => N-Acetyl-D-glucosamine(anhydrous)N-Acetylmuramyl-tripeptide + D-alanine  (periplasm)
   Genes: JPFOGHPK_04110

29. GlcNAc-anhMurNAc tripeptide transport in via proton symport (periplasm)
   N-Acetyl-D-glucosamine(anhydrous)N-Acetylmuramyl-tripeptide [periplasm] + hydron [periplasm] => N-Acetyl-D-glucosamine(anhydrous)N-Acetylmuramyl-tripeptide [cytosol] + hydron [cytosol]
   Genes: JPFOGHPK_05267

30. N-Acetyl-D-glucosamine(anhydrous)N-Acetylmuramyl-tripeptide amidase (periplasm)
   N-Acetyl-D-glucosamine(anhydrous)N-Acetylmuramyl-tripeptide + H2O => L-alanine-D-glutamate-meso-2,6-diaminoheptanedioate + N-Acetyl-D-glucosamine(anhydrous)N-Acetylmuramic acid  (periplasm)
   Genes: JPFOGHPK_04540 or JPFOGHPK_03861 or JPFOGHPK_03379 or JPFOGHPK_00587

31. Murein D,D-endopeptidase (murein4px4p) (periplasm)
   Two disacharide linked murein units, tetrapeptide corsslinked tetrapeptide (A2pm->D-ala) (middle of chain) + H2O => Two linked disacharide tetrapeptide murein units (uncrosslinked, middle of chain)  (periplasm)
   Genes: JPFOGHPK_02914 or JPFOGHPK_03957 or JPFOGHPK_04150 or JPFOGHPK_01473 or JPFOGHPK_01670 or JPFOGHPK_04110 or JPFOGHPK_05211

32. Murein lytic transglycosylase (murein4p4p) (periplasm)
   Two linked disacharide tetrapeptide murein units (uncrosslinked, middle of chain) => 2 N-Acetyl-D-glucosamine(anhydrous)N-Acetylmuramyl-tetrapeptide  (periplasm)
   Genes: JPFOGHPK_03244 or JPFOGHPK_04818 or JPFOGHPK_03417 or JPFOGHPK_03552 or JPFOGHPK_01028 or JPFOGHPK_03707 or JPFOGHPK_05050 or JPFOGHPK_00897

33. Murein D,D-endopeptidase (murein3px4p) (periplasm)
   Two disacharide linked murein units, tripeptide crosslinked tetrapeptide (A2pm->D-ala) (middle of chain) + H2O => Two linked disacharide tetrapeptide and tripeptide murein units (uncrosslinked, middle of chain)  (periplasm)
   Genes: JPFOGHPK_02914 or JPFOGHPK_03957 or JPFOGHPK_04150 or JPFOGHPK_01473 or JPFOGHPK_01670 or JPFOGHPK_04110 or JPFOGHPK_05211

34. Murein lytic transglycosylase (murein4p3p) (periplasm)
   Two linked disacharide tetrapeptide and tripeptide murein units (uncrosslinked, middle of chain) => N-Acetyl-D-glucosamine(anhydrous)N-Acetylmuramyl-tripeptide + N-Acetyl-D-glucosamine(anhydrous)N-Acetylmuramyl-tetrapeptide  (periplasm)
   Genes: JPFOGHPK_03244 or JPFOGHPK_04818 or JPFOGHPK_03417 or JPFOGHPK_03552 or JPFOGHPK_01028 or JPFOGHPK_03707 or JPFOGHPK_05050 or JPFOGHPK_00897

35. Murein L,D-endopeptidase (murein3px3p) (periplasm)
   Two disacharide linked murein units, tripeptide crosslinked tripeptide (A2pm->A2pm) (middle of chain) + H2O => Two linked disacharide tripeptide murein units (uncrosslinked, middle of chain)  (periplasm)
   Genes: JPFOGHPK_03957

36. Murein lytic transglycosylase (murein3p3p) (periplasm)
   Two linked disacharide tripeptide murein units (uncrosslinked, middle of chain) => 2 N-Acetyl-D-glucosamine(anhydrous)N-Acetylmuramyl-tripeptide  (periplasm)
   Genes: JPFOGHPK_04818 or JPFOGHPK_03417 or JPFOGHPK_03552 or JPFOGHPK_01028 or JPFOGHPK_03244 or JPFOGHPK_03707 or JPFOGHPK_05050 or JPFOGHPK_00897

37. Murein L,D-endopeptidase (murein5px3p) (periplasm)
   Two disacharide linked murein units, pentapeptide corsslinked tripeptide (A2pm->A2pm) (middle of chain) + H2O => Two linked disacharide pentapeptide and tripeptide murein units (uncrosslinked, middle of chain)  (periplasm)
   Genes: JPFOGHPK_03957

38. D-alanine-D-alanine dipeptidase, EC 3.4.13.22
   D-alanyl-D-alanine zwitterion + H2O => 2 D-alanine  (cytosol)
   Genes: GAP
   Rhea 20661

Subsystem: Murein Recycling